A KEGG organism pathway
Organism: Flavobacterium sp. CFS9 (Prokaryotes > Bacteria > Bacteroidota > Flavobacterium)
Projected from a reference pathway through KEGG orthologs, so not all of it need apply to this organism.
Only part of this genome's gene assignments is listed here.

Reactions:
  L-Glutamate <=> Ammonia + 2-Oxoglutarate. L-Glutamate + NADP+ + H2O <=> 2-Oxoglutarate + Ammonia + NADPH + H+ (R00248, EC 1.4.1.13, 1.4.1.4). Catalysed by glutamate dehydrogenase (NADP+): gdhA (CFS9_12770); glutamate synthase (NADPH) small chain: CFS9_27700.
  L-Glutamine + 2-Oxoglutarate => L-Glutamate. 2 L-Glutamate + NADP+ <=> L-Glutamine + 2-Oxoglutarate + NADPH + H+ (R00114, EC 1.4.1.13). Catalysed by glutamate synthase (NADPH) small chain: CFS9_27700.
  L-Glutamine => Ammonia + L-Glutamate. L-Glutamine + H2O <=> L-Glutamate + Ammonia (R00256, EC 6.3.5.5). Catalysed by carbamoyl-phosphate synthase large subunit: carB (CFS9_07310); carbamoyl-phosphate synthase small subunit: carA (CFS9_09760).
  L-Glutamine => Carbamoyl phosphate. 2 ATP + L-Glutamine + HCO3- + H2O <=> 2 ADP + Orthophosphate + L-Glutamate + Carbamoyl phosphate (R00575, EC 6.3.5.5). Catalysed by carbamoyl-phosphate synthase large subunit: carB; carbamoyl-phosphate synthase small subunit: carA.
  L-Glutamine => D-Glucosamine 6-phosphate. L-Glutamine + D-Fructose 6-phosphate <=> L-Glutamate + D-Glucosamine 6-phosphate (R00768, EC 2.6.1.16). Catalysed by glutamine---fructose-6-phosphate transaminase (isomerizing): glmS (CFS9_14320).
  L-Aspartate => Fumarate. L-Aspartate <=> Fumarate + Ammonia (R00490, EC 4.3.1.1). Catalysed by aspartate ammonia-lyase: CFS9_33610.
  L-Aspartate <=> L-Asparagine. ATP + L-Aspartate + L-Glutamine + H2O <=> AMP + Diphosphate + L-Asparagine + L-Glutamate (R00578, EC 6.3.5.4). Catalysed by asparagine synthase (glutamine-hydrolysing): asnB_1 (CFS9_28680), asnB_2 (CFS9_28690).
  N6-(1,2-Dicarboxyethyl)-AMP => Fumarate. N6-(1,2-Dicarboxyethyl)-AMP <=> Fumarate + AMP (R01083, EC 4.3.2.2). Catalysed by adenylosuccinate lyase: purB (CFS9_05880).
  L-Aspartate => N-Carbamoyl-L-aspartate. Carbamoyl phosphate + L-Aspartate <=> Orthophosphate + N-Carbamoyl-L-aspartate (R01397, EC 2.1.3.2). Catalysed by aspartate carbamoyltransferase catalytic subunit: CFS9_00720.
  N-(L-Arginino)succinate => Fumarate. N-(L-Arginino)succinate <=> Fumarate + L-Arginine (R01086, EC 4.3.2.1). Catalysed by argininosuccinate lyase: argH (CFS9_33420).

Name of this pathway: Alanine, aspartate and glutamate metabolism - Flavobacterium sp. CFS9
KEGG pathway flq00250
Class: Metabolism > Amino acid metabolism
